SwL1_transposed_filled_constrained (YahyaFarooqi/AntiGEM): Nucleotides and nucleic acids
Organism: Bacillus subtilis subsp. subtilis str. 168
4 reactions and 6 genes.
The model file names no subsystems; reactions are grouped by the subsystem or pathway that their identifiers have in BiGG, VMH, KEGG or MetaCyc, so a group may be only a fragment of its pathway.

1. Phosphoribosylformylglycinamidine synthase (PRFGS_1), EC 6.3.5.3
   ATP + N2-Formyl-N1-(5-phospho-D-ribosyl)glycinamide + L-Glutamine + H2O => ADP + 2-(Formamido)-N1-(5-phospho-D-ribosyl)acetamidine + L-Glutamate + 2 H+ + Phosphate  (cytosol)
   Genes: purL and purQ and purS
   Rhea 17132, 17129; MetaNetX MNXR138721

2. Phosphoribosylaminoimidazole synthetase (PRAIS_1), EC 6.3.3.1
   ATP + 2-(Formamido)-N1-(5-phospho-D-ribosyl)acetamidine => ADP + 5-amino-1-(5-phospho-D-ribosyl)imidazole + H+ + Phosphate  (cytosol)
   Genes: purM
   Rhea 23033, 23032; MetaNetX MNXR138720

3. 3  nucleotidase  3  AMP (3NUCLE1), EC 3.1.3.6
   3 AMP + H2O => Adenosine + Phosphate  (cytosol)
   Genes: yfkN
   Rhea 27901, 27899; KEGG R01562; MetaNetX MNXR94935 Closed in the default model.

4. Uridylate kinase (dUMP) (URIDK2r_copy2), EC 2.7.4.13, 2.7.4.4, 2.7.4.9
   ADP + DUDP => ATP + DUMP  (cytosol)
   Genes: tmk
   Rhea 30658, 30655; KEGG R02098; MetaNetX MNXR105160

Genes: purM, purL, purQ, purS, yfkN, tmk